SRR9206286.asm1 (Gibbons-Lab/2021_microbiome_course_data): Carbohydrate Metabolism
Organism: an organism or community that the file does not name
8 reactions and 5 genes.
The model file names no subsystems; reactions are grouped by the subsystem or pathway that their identifiers have in BiGG, VMH, KEGG or MetaCyc, so a group may be only a fragment of its pathway.

1. Acetate CoA ligase AMP-forming
   Acetate + ATP -> Acetyl adenylate + Diphosphate  (cytosol)
   Genes: k141_30_9

2. Acetyl adenylate CoA ligase AMP-forming
   Acetyl adenylate + CoA <-> Acetyl-CoA + AMP  (cytosol)
   Genes: k141_30_9

3. Alpha-D-Glucose 1-epimerase
   D-Glucose <-> Beta-D-Glucose  (cytosol)

4. ATP D-glucose 6-phosphotransferase
   ATP + Beta-D-Glucose -> ADP + Beta D glucose 6 phosphate + H+  (cytosol)
   Genes: k141_228_61

5. Gluconokinase
   ATP + D-Gluconate -> 6-Phospho-D-gluconate + ADP + H+  (cytosol)
   Genes: k141_190_149

6. Aldose 1-epimerase, EC 5.1.3.3
   Alpha D-glucose <-> D-Glucose  (cytosol)
   Genes: k141_62_27

7. Hexokinase (D-glucose:ATP)
   ATP + D-Glucose -> ADP + D-Glucose 6-phosphate + H+  (cytosol)
   Genes: k141_228_61

8. Ribokinase reversible
   ATP + D-Ribose -> ADP + Alpha-D-Ribose 5-phosphate + H+  (cytosol)
   Genes: k141_216_62